TBepi4208_SEED_model (joshamilton/Hamilton_acI_2017): Vitamin B6 metabolism
Organism: an organism or community that the file does not name
4 reactions and 5 genes.
The model file names no subsystems; reactions are grouped by the subsystem or pathway that their identifiers have in BiGG, VMH, KEGG or MetaCyc, so a group may be only a fragment of its pathway.

reaction | equation | compartment | EC | gene rule | PMID
rxn03446_c0: O-Phospho-4-hydroxy-L-threonine phospho-lyase (adding water) | H2O + 4-(Phosphonooxy)-threonine -> 4-Hydroxy-L-threonine + H+ + Phosphate | cytosol_0 | 4.2.3.1 | TBepi4208_CDS_1311 | -
rxn05144_c0: rxn05144 | D-Ribulose5-phosphate + Glyceraldehyde3-phosphate + L-Glutamine -> 2 H+ + Pyridoxal phosphate + Phosphate + 3 H2O + L-Glutamate | cytosol_0 | - | (TBepi4208_CDS_2004 or TBepi4208_CDS_1696) or TBepi4208_CDS_2005 | -
rxn01331_c0: D-erythrose 4-phosphate:NAD+ oxidoreductase | D-Erythrose4-phosphate + H2O + NAD -> 2 H+ + NADH + 4-Phosphoerythronate | cytosol_0 | 1.2.1.72 | TBepi4208_CDS_1828 | -
rxn05116_c0: rxn05116 | H+ + 2-Amino-3-oxo-4-phosphonooxybutyrate -> CO2 + 3-Amino-2-oxopropyl phosphate | cytosol_0 | - | unknown gene | -

Genes: TBepi4208_CDS_1311, TBepi4208_CDS_2004, TBepi4208_CDS_1696, TBepi4208_CDS_2005, TBepi4208_CDS_1828